One subsystem of Model Exported from COBRA Toolbox (hongzhonglu/yeast_GEM_multi_omics_analysis), a genome-scale metabolic model of Saccharomyces cerevisiae S288C: 34 reactions.

reaction | equation | compartment | EC | gene rule | PMID
ergosterol transport | ergosterol (s_0666) <-> ergosterol (s_0669) | cytoplasm | - | - | -
H+ diffusion | H+ (s_0794) <-> H+ (s_0798) | cytoplasm | - | - | -
coenzyme A: cytoplasm to LP | CoA (s_0529) <-> CoA (s_0531) | cytoplasm | - | - | -
hexadecanoate (n-C16:0) transport, cytoplasm-lipid particle | palmitate (s_1286) <-> palmitate (s_2846) | cytoplasm | - | - | -
hexadecenoate (n-C16:1) transport, cytoplasm-lipid particle | palmitoleate (s_1293) <-> palmitoleate (s_2848) | cytoplasm | - | - | -
octadecanoate (n-C18:0) transport, cytoplasm-lipid particle | stearate (s_1449) <-> stearate (s_2850) | cytoplasm | - | - | -
octadecenoate (n-C18:1) transport, cytoplasm-lipid particle | oleate (s_1260) <-> oleate (s_2852) | cytoplasm | - | - | -
lauroyl-CoA transport, cytoplasm-lipid particle | lauroyl-CoA (s_1073) <-> lauroyl-CoA (s_2843) | cytoplasm | - | - | -
myristoyl-CoA transport, cytoplasm-lipid particle | myristoyl-CoA (s_1176) <-> myristoyl-CoA (s_2845) | cytoplasm | - | - | -
palmitoyl-CoA transport, cytoplasm-lipid particle | palmitoyl-CoA (s_1302) <-> palmitoyl-CoA (s_2847) | cytoplasm | - | - | -
palmitoleoyl-CoA transport, cytoplasm-lipid particle | palmitoleoyl-CoA(4-) (s_2877) <-> palmitoleoyl-CoA(4-) (s_2849) | cytoplasm | - | - | -
stearoyl-CoA transport, cytoplasm-lipid particle | stearoyl-CoA (s_1454) <-> stearoyl-CoA (s_2851) | cytoplasm | - | - | -
oleoyl-CoA transport, cytoplasm-lipid particle | oleoyl-CoA (s_1262) <-> oleoyl-CoA (s_2853) | cytoplasm | - | - | -
glycerol 3-phosphate transport, cytoplasm-lipid particle | glycerol 3-phosphate (s_0767) <-> glycerol 3-phosphate (s_0769) | cytoplasm | - | - | -
dihydroxyacetone phosphate transport, cytoplasm-lipid particle | dihydroxyacetone phosphate (s_0629) <-> dihydroxyacetone phosphate (s_0631) | cytoplasm | - | - | -
NADPH transport, cytoplasm-lipid particle | NADPH (s_1212) <-> NADPH (s_2952) | cytoplasm | - | - | -
NADP(+) transport, cytoplasm-lipid particle | NADP(+) (s_1207) <-> NADP(+) (s_2953) | cytoplasm | - | - | -
ATP transport, cytoplasm-lipid particle | ATP (s_0434) <-> ATP (s_2840) | cytoplasm | - | - | -
AMP transport, cytoplasm-lipid particle | AMP (s_0423) <-> AMP (s_2842) | cytoplasm | - | - | -
diphosphate transport, cytoplasm-lipid particle | diphosphate (s_0633) <-> diphosphate (s_0635) | cytoplasm | - | - | -
diglyceride (1-16:0, 2-16:1) transport, cytoplasm-lipid particle | diglyceride (1-16:0, 2-16:1) (s_3497) <-> diglyceride (1-16:0, 2-16:1) (s_3043) | cytoplasm | - | - | -
diglyceride (1-16:1, 2-16:1) transport, cytoplasm-lipid particle | diglyceride (1-16:1, 2-16:1) (s_3500) <-> diglyceride (1-16:1, 2-16:1) (s_3047) | cytoplasm | - | - | -
diglyceride (1-18:0, 2-16:1) transport, cytoplasm-lipid particle | diglyceride (1-18:0, 2-16:1) (s_3502) <-> diglyceride (1-18:0, 2-16:1) (s_3051) | cytoplasm | - | - | -
diglyceride (1-18:1, 2-16:1) transport, cytoplasm-lipid particle | diglyceride (1-18:1, 2-16:1) (s_3504) <-> diglyceride (1-18:1, 2-16:1) (s_3055) | cytoplasm | - | - | -
diglyceride (1-16:0, 2-18:1) transport, cytoplasm-lipid particle | diglyceride (1-16:0, 2-18:1) (s_3506) <-> diglyceride (1-16:0, 2-18:1) (s_3045) | cytoplasm | - | - | -
diglyceride (1-16:1, 2-18:1) transport, cytoplasm-lipid particle | diglyceride (1-16:1, 2-18:1) (s_3508) <-> diglyceride (1-16:1, 2-18:1) (s_3049) | cytoplasm | - | - | -
diglyceride (1-18:0, 2-18:1) transport, cytoplasm-lipid particle | diglyceride (1-18:0, 2-18:1) (s_3510) <-> diglyceride (1-18:0, 2-18:1) (s_3053) | cytoplasm | - | - | -
diglyceride (1-18:1, 2-18:1) transport, cytoplasm-lipid particle | diglyceride (1-18:1, 2-18:1) (s_3512) <-> diglyceride (1-18:1, 2-18:1) (s_3057) | cytoplasm | - | - | -
H2O transport, cytoplasm-lipid particle | H2O (s_0803) <-> H2O (s_3657) | cytoplasm | - | - | -
glycerol transport, lipid particle-cytoplasm | glycerol (s_3684) <-> glycerol (s_0765) | cytoplasm | - | - | -
docosanoyl-CoA transport, lipid particle-cytoplasm | docosanoyl-CoA (s_2872) <-> docosanoyl-CoA (s_2880) | cytoplasm | - | - | -
tetracosanoyl-CoA transport, lipid particle-cytoplasm | tetracosanoyl-CoA (s_2874) <-> tetracosanoyl-CoA (s_1479) | cytoplasm | - | - | -
hexacosanoyl-CoA transport, lipid particle-cytoplasm | hexacosanoyl-CoA (s_2876) <-> hexacosanoyl-CoA (s_0816) | cytoplasm | - | - | -
farnesyl diphosphate transport | farnesyl diphosphate (s_0190) <-> farnesyl diphosphate (s_0692) | cytoplasm | - | - | -

Subsystem: Transport [c, lp]